# Cardiolipin Biosynthesis CL(10:0/12:0/19:0/a-25:0) (SMP0176627, PW178319)

Organism: Homo sapiens
Category: Metabolic

## Summary
Cardiolipin (CL) is an important component of the inner mitochondrial membrane where it constitutes about 20% of the total lipid composition. It is essential for the optimal function of numerous enzymes that are involved in mitochondrial energy metabolism (Wikipedia). Cardiolipin biosynthesis occurs mainly in the mitochondria, but there also exists an alternative synthesis route for CDP-diacylglycerol that takes place in the endoplasmic reticulum. This second route may supplement this pathway. All membrane-localized enzymes are coloured dark green in the image. First, dihydroxyacetone phosphate (or glycerone phosphate) from glycolysis is used by the cytosolic enzyme glycerol-3-phosphate dehydrogenase [NAD(+)] to synthesize sn-glycerol 3-phosphate. Second, the mitochondrial outer membrane enzyme glycerol-3-phosphate acyltransferase esterifies an acyl-group to the sn-1 position of sn-glycerol 3-phosphate to form 1-acyl-sn-glycerol 3-phosphate (lysophosphatidic acid or LPA). Third, the enzyme 1-acyl-sn-glycerol-3-phosphate acyltransferase converts LPA into phosphatidic acid (PA or 1,2-diacyl-sn-glycerol 3-phosphate) by esterifying an acyl-group to the sn-2 position of the glycerol backbone. PA is then transferred to the inner mitochondrial membrane to continue cardiolipin synthesis. Fourth, magnesium-dependent phosphatidate cytidylyltransferase catalyzes the conversion of PA into CDP-diacylglycerol. Fifth, CDP-diacylglycerol--glycerol-3-phosphate 3-phosphatidyltransferase synthesizes phosphatidylglycerophosphate (PGP). Sixth, phosphatidylglycerophosphatase and protein-tyrosine phosphatase dephosphorylates PGP to form phosphatidylglycerol (PG). Last, cardiolipin synthase catalyzes the synthesis of cardiolipin by transferring a phosphatidyl group from a second CDP-diacylglycerol to PG. It requires a divalent metal cation cofactor.

## References
PMID 16678169, PMID 21173190, PMID 22409430, PMID 16460752, PMID 24549054, PMID 7772607, PMID 14702039, PMID 17974005